One subsystem of Path2Models BMID000000140853, a genome-scale metabolic model of Solibacter usitatus (strain Ellin6076): 10 reactions and 14 genes.
The model assigns no subsystems; reactions are grouped by the KEGG pathway of their KEGG reaction, so a group may be only a fragment of its pathway. Arrows are two-way because the pipeline did not curate directions.

reaction | equation | compartment | EC | gene rule | PMID
L-cysteine:[ThiI] sulfurtransferase | L-cysteine zwitterion + [Enzyme]-cysteine <=> L-alanine zwitterion + [Enzyme]-S-sulfanylcysteine | intracellular | 2.8.1.7 | Acid_0600 or Acid_1215 or Acid_7702 | -
ATP:4-amino-2-methyl-5-phosphomethylpyrimidine phosphotransferase | 2-Methyl-4-amino-5-hydroxymethylpyrimidine diphosphate + ADP <=> ATP + 4-amino-2-methyl-5-phosphonatomethylpyrimidine(2-) | intracellular | 2.7.4.7 | Acid_1226 or MetaCyc_GHSK_1238_MONOMER | -
ATP:4-amino-5-hydroxymethyl-2-methylpyrimidine 5-phosphotransferase | H(+) + ADP + 4-amino-2-methyl-5-phosphonatomethylpyrimidine(2-) <=> ATP + 4-amino-5-hydroxymethyl-2-methylpyrimidine | intracellular | 2.7.1.49 | Acid_1226 or MetaCyc_GHSK_1238_MONOMER | -
R03472 | 4-amino-5-hydroxymethyl-2-methylpyrimidine <=> 5-amino-1-(5-phosphonato-D-ribosyl)imidazol-3-ium | intracellular | - | Acid_1400 | -
2-methyl-4-amino-5-hydroxymethylpyrimidine-diphosphate:4-methyl-5-(2-phosphoethyl)-thiazole 2-methyl-4-aminopyridine-5-methenyltransferase | H(+) + 2-Methyl-4-amino-5-hydroxymethylpyrimidine diphosphate + 4-methyl-5-(2-phosphonatooxyethyl)thiazole(2-) <=> diphosphate(3-) + thiamine(1+) monophosphate(2-) | intracellular | 2.5.1.3 | Acid_4942 or Acid_6375 or MetaCyc_GHSK_4981_MONOMER or MetaCyc_GHSK_6424_MONOMER | -
ATP:thiamin-phosphate phosphotransferase | ATP + thiamine(1+) monophosphate(2-) <=> ADP + Thiamine diphosphate | intracellular | 2.7.4.16 | Acid_0821 or MetaCyc_GHSK_826_MONOMER | -
Thiamin diphosphate phosphohydrolase | H2O + Thiamine diphosphate <=> H(+) + thiamine(1+) monophosphate(2-) + phosphate | intracellular | 3.6.1.15 | Acid_0821 | -
1-Deoxy-D-xylulose-5-phosphate pyruvate-lyase (carboxylating) | H(+) + pyruvate + D-glyceraldehyde 3-phosphate <=> CO(2) + 1-deoxy-D-xylulose 5-phosphate(2-) | intracellular | 2.2.1.7 | Acid_1783 or MetaCyc_GHSK_1806_MONOMER | -
2-(2-carboxy-4-methylthiazol-5-yl)ethyl phosphate isomerase | 2-(2-carboxy-4-methylthiazol-5-yl)ethyl phosphate <=> (R,Z)- 2-(2-carboxy-4-methylthiazol-5(2H)-ylidene)ethyl phosphate | intracellular | 5.3.99.10 | - | -
ATP:4-methyl-5-(2-hydroxyethyl)-thiazole 2-phosphotransferase | H(+) + ADP + 4-methyl-5-(2-phosphonatooxyethyl)thiazole(2-) <=> ATP + 5-(2-hydroxyethyl)-4-methylthiazole | intracellular | 2.7.1.50 | MetaCyc_GHSK_4981_MONOMER | -

Genes: Acid_0821, MetaCyc_GHSK_826_MONOMER, Acid_0600, Acid_1215, Acid_7702, Acid_1400, Acid_1226, MetaCyc_GHSK_1238_MONOMER, Acid_4942, Acid_6375, MetaCyc_GHSK_4981_MONOMER, MetaCyc_GHSK_6424_MONOMER, Acid_1783, MetaCyc_GHSK_1806_MONOMER

Subsystem: Thiamine metabolism